One subsystem of AGORA 1.03 Gemella morbillorum M424, a genome-scale metabolic model of Gemella morbillorum M424: 8 reactions and 5 genes.

- dCMP + H2O + H+ <-> dUMP + Ammonium in the cytosol. DCMP Deaminase (EC 3.5.4.12), encoded by g.2334.peg.1446.
- dCTP + 2 H2O -> dUMP + Ammonium + Diphosphate in the cytosol. dCTP aminohydrolase (dUMP-forming), encoded by g.2334.peg.1193.
- Deoxycytidine + H2O + H+ -> Deoxyuridine + Ammonium in the cytosol. Deoxycytidine Deaminase (EC 3.5.4.5), encoded by g.2334.peg.1193 or g.2334.peg.225.
- 5,6-dihydrouracil + H2O -> N-carbamoyl-beta-alaninate + H+ in the cytosol. Dihydropyrimidinase (5, 6-Dihydrouracil) (EC 3.5.2.2), encoded by g.2334.peg.1484.
- 5,6-dihydrothymine + H2O -> 3-Ureidoisobutyrate + H+ in the cytosol. Dihydropyrimidinase (Dihydrothymine) (EC 3.5.2.2), encoded by g.2334.peg.1484.
- Cytidine + H2O + H+ -> Ammonium + Uridine in the cytosol. Cytidine Deaminase (EC 3.5.4.5), encoded by g.2334.peg.1193 or g.2334.peg.225.
- phosphate + Uridine <-> alpha-D-Ribose 1-phosphate + uracil in the cytosol. Pyrimidine-Nucleoside Phosphorylase (Uracil) (EC 2.4.2.2, 2.4.2.3), encoded by g.2334.peg.715.
- cytosine + alpha-D-Ribose 1-phosphate <-> Cytidine + phosphate in the cytosol. pyrimidine nucleoside phosphorylase cytosine, encoded by g.2334.peg.715.

Genes: g.2334.peg.1193, g.2334.peg.225, g.2334.peg.1446, g.2334.peg.1484, g.2334.peg.715

Subsystem: Pyrimidine catabolism